A KEGG organism pathway
Organism: Pandoraea pnomenusa 3kgm (Prokaryotes > Bacteria > Betaproteobacteria > Pandoraea)
Derived from the reference map by orthology, which does not show that the pathway is active here.

Reaction sequence 1 (genes listed for only part of it):
(1) L-Glutamate => L-Glutamyl-tRNA(Glu). tRNA(Glu) + L-Glutamate + ATP <=> L-Glutamyl-tRNA(Glu) + Diphosphate + AMP (R05578, EC 6.1.1.17). Catalysed by glutamyl-tRNA synthetase: U875_14775.
(2) L-Glutamyl-tRNA(Glu) => (S)-4-Amino-5-oxopentanoate. L-Glutamyl-tRNA(Glu) + NADPH + H+ <=> (S)-4-Amino-5-oxopentanoate + tRNA(Glu) + NADP+ (R04109, EC 1.2.1.70). Catalysed by glutamyl-tRNA reductase: U875_01220.
(3) (S)-4-Amino-5-oxopentanoate => 5-Aminolevulinate. 5-Aminolevulinate <=> (S)-4-Amino-5-oxopentanoate (R02272, EC 5.4.3.8). Catalysed by glutamate-1-semialdehyde 2,1-aminomutase: U875_18190.
(4) 5-Aminolevulinate => Porphobilinogen. 2 5-Aminolevulinate <=> Porphobilinogen + 2 H2O (R00036, EC 4.2.1.24). Catalysed by porphobilinogen synthase: U875_00380.
(5) Porphobilinogen => Hydroxymethylbilane. 4 Porphobilinogen + H2O <=> Hydroxymethylbilane + 4 Ammonia (R00084, EC 2.5.1.61). Catalysed by hydroxymethylbilane synthase: U875_17470.
(6) Hydroxymethylbilane => Uroporphyrinogen III. Reaction R03165. No gene is listed for this step.
(7) Uroporphyrinogen III => Coproporphyrinogen III. Uroporphyrinogen III <=> Coproporphyrinogen III + 4 CO2 (R03197, EC 4.1.1.37). Catalysed by uroporphyrinogen decarboxylase: U875_24325.
(8) Coproporphyrinogen III => Protoporphyrinogen IX. Coproporphyrinogen III + Oxygen <=> Protoporphyrinogen IX + 2 CO2 + 2 H2O (R03220, EC 1.3.3.3). Catalysed by coproporphyrinogen III oxidase: U875_04800. Alternatively: Coproporphyrinogen III + 2 S-Adenosyl-L-methionine <=> Protoporphyrinogen IX + 2 CO2 + 2 L-Methionine + 2 5'-Deoxyadenosine (R06895, EC 1.3.98.3). Catalysed by oxygen-independent coproporphyrinogen III oxidase: U875_22965.
(9) Protoporphyrinogen IX => Protoporphyrin. Protoporphyrinogen IX + 3 Acceptor <=> Protoporphyrin + 3 Reduced acceptor (R12605, EC 1.3.99.-). Catalysed by protoporphyrinogen IX oxidase: U875_00185, U875_19510.
(10) Protoporphyrin => Heme. Reaction R00310. No gene is listed for this step.

Further reactions:
  Uroporphyrinogen III => Precorrin 2. 2 S-Adenosyl-L-methionine + Uroporphyrinogen III <=> 2 S-Adenosyl-L-homocysteine + Precorrin 2 (R03194, EC 2.1.1.107). Catalysed by uroporphyrin-III C-methyltransferase: U875_05535.
  Uroporphyrinogen I => Coproporphyrinogen I. Uroporphyrinogen I <=> Coproporphyrinogen I + 4 CO2 (R04972, EC 4.1.1.37). Catalysed by uroporphyrinogen decarboxylase: U875_24325.
  Heme => Heme O. Heme + H2O + trans,trans-Farnesyl diphosphate <=> Heme O + Diphosphate (R07411, EC 2.5.1.141). Catalysed by heme o synthase: U875_21085.

Other genes on the map:
  U875_21090: cytochrome

This pathway is Porphyrin metabolism - Pandoraea pnomenusa 3kgm.
KEGG pathway ppk00860
Class: Metabolism > Metabolism of cofactors and vitamins

Porphyrins are a group of chemical compounds with the backbone ring structure consisting of four linked pyrrole units. Metal complexes of porphyrins, as well as those of corrinoids with the one-carbon shorter ring structure, play important biological roles. They include iron-containing heme, magnesium-containing chlorophyll, nickel-containing coenzyme F430 and cobalt-containing cobamide (such as vitamin B12 coenzyme) as shown in this map.

Modules complete in this genome:
  Cobalamin biosynthesis, cobyrinate a,c-diamide => cobalamin (M00122)
